Tryptophan metabolism in Clostridium botulinum A str. ATCC 3502
Subsystem of Path2Models BMID000000141940, a genome-scale metabolic model of Clostridium botulinum A str. ATCC 3502. It holds 11 reactions and 6 genes.
The model assigns no subsystems; reactions are grouped by the KEGG pathway of their KEGG reaction, so a group may be only a fragment of its pathway. Arrows are two-way because the pipeline did not curate directions.

reaction | equation | compartment | EC | gene rule | PMID
Acetyl-CoA:acetyl-CoA C-acetyltransferase | CoA + acetoacetyl-CoA(4-) <=> 2 acetyl-CoA(4-) | intracellular | 2.3.1.16, 2.3.1.9 | CBO_RS15725 [CBO3200] | -
(S)-3-Hydroxybutanoyl-CoA hydro-lyase | H2O + crotonoyl-CoA(4-) <=> (S)-3-hydroxybutanoyl-CoA(4-) | intracellular | 4.2.1.-, 4.2.1.116, 4.2.1.17, 4.2.1.55 | CBO_RS15735 [CBO3202] | -
(S)-3-Hydroxybutanoyl-CoA:NAD+ oxidoreductase | H(+) + NADH(2-) + acetoacetyl-CoA(4-) <=> (S)-3-hydroxybutanoyl-CoA(4-) + NAD(+) | intracellular | 1.1.1.157, 1.1.1.211, 1.1.1.35 | CBO_RS15730 [CBO3201] | -
Indole-3-acetaldehyde:NAD+ oxidoreductase | H2O + indole-3-acetaldehyde + NAD(+) <=> 2 H(+) + NADH(2-) + indole-3-acetate | intracellular | 1.2.1.3 | CBO_RS05595 [CBO1099] or MetaCyc_GJ72_1167_MONOMER | -
5-Hydroxyindoleacetaldehyde:NAD+ oxidoreductase | 2 H(+) + NADH(2-) + (5-hydroxyindol-3-yl)acetate <=> (5-hydroxyindol-3-yl)acetaldehyde + H2O + NAD(+) | intracellular | 1.2.1.3 | CBO_RS05595 [CBO1099] or MetaCyc_GJ72_1167_MONOMER | -
5-Hydroxytryptamine:oxygen oxidoreductase(deaminating)(flavin-containing) | H(+) + H2O + serotonin + dioxygen <=> H(+) + (5-hydroxyindol-3-yl)acetaldehyde + NH4(+) + hydrogen peroxide | intracellular | 1.4.3.21, 1.4.3.22, 1.4.3.4 | CBO_RS06035 [CBO1197] | -
5-hydroxyindoleacetaldehyde:oxygen oxidoreductase | H(+) + (5-hydroxyindol-3-yl)acetate + hydrogen peroxide <=> (5-hydroxyindol-3-yl)acetaldehyde + H2O + dioxygen | intracellular | 1.2.3.1 | CBO_RS05595 [CBO1099] | -
5-Hydroxykynurenamine:oxygen oxidoreductase(deaminating)(flavin-containing) | H2O + 5-hydroxykynurenamine + dioxygen <=> NH4(+) + H2O + hydrogen peroxide + quinoline-4,6-diol | intracellular | 1.4.3.4 | CBO_RS06035 [CBO1197] | -
3-Hydroxykynurenamine:oxygen oxidoreductase(deaminating)(flavin-containing) | dioxygen + 3-Hydroxykynurenamine <=> NH4(+) + hydrogen peroxide + quinoline-4,8-diol | intracellular | 1.4.3.4 | CBO_RS06035 [CBO1197] | -
Tryptamine:oxygen oxidoreductase(deaminating) | H(+) + H2O + dioxygen + tryptaminium <=> H(+) + NH4(+) + hydrogen peroxide + indole-3-acetaldehyde | intracellular | 1.4.3.21, 1.4.3.22, 1.4.3.4 | CBO_RS06035 [CBO1197] | -
R04293 | H2O + quinolinate(2-) <=> cis,cis-2-amino-3-(3-oxoprop-1-enyl)but-2-enedioate | intracellular | - | - | -